KBase model GCF_000145275.1: Valine, leucine and isoleucine biosynthesis
Organism: Clostridium cellulovorans 743B
8 reactions and 7 genes.
The model file names no subsystems; reactions are grouped by the subsystem or pathway that their identifiers have in BiGG, VMH, KEGG or MetaCyc, so a group may be only a fragment of its pathway.

- H2O + Acetyl-CoA + 3-Methyl-2-oxobutanoate -> CoA + H+ + 2-Isopropylmalate in the cytosol. acetyl-CoA:3-methyl-2-oxobutanoate C-acetyltransferase (thioester-hydrolysing, carboxymethyl-forming) (EC 2.3.3.13, 4.1.3.12), encoded by CLOCEL_RS10810.
- 2-Isopropylmalate <-> H2O + 2-Isopropylmaleate in the cytosol. 2-Isopropylmalate hydro-lyase (EC 4.2.1.33), encoded by CLOCEL_RS12965 or CLOCEL_RS12970 or (CLOCEL_RS12970 and CLOCEL_RS12965).
- 3-Isopropylmalate <-> H2O + 2-Isopropylmaleate in the cytosol. 3-Isopropylmalate hydro-lyase (EC 4.2.1.33), encoded by CLOCEL_RS12965 or CLOCEL_RS12970 or (CLOCEL_RS12970 and CLOCEL_RS12965).
- 2-Aceto-2-hydroxybutanoate <-> (R)-3-Hydroxy-3-methyl-2-oxopentanoate in the cytosol. (S)-2-Aceto-2-hydroxybutanoate:NADP+ oxidoreductase (isomerizing) (EC 1.1.1.86, 5.4.99.3), encoded by CLOCEL_RS06605.
- NADP + 2,3-Dihydroxy-3-methylvalerate <-> NADPH + H+ + (R)-3-Hydroxy-3-methyl-2-oxopentanoate in the cytosol. (R)-2,3-Dihydroxy-3-methylpentanoate:NADP+ oxidoreductase (isomerizing) (EC 1.1.1.86), encoded by CLOCEL_RS06605.
- NAD + 3-Isopropylmalate <-> NADH + H+ + 2-isopropyl-3-oxosuccinate in the cytosol. 3-Isopropylmalate:NAD+ oxidoreductase (EC 1.1.1.85), encoded by CLOCEL_RS06590.
- 2,3-Dihydroxy-3-methylvalerate -> H2O + 3MOP in the cytosol. (R)-2,3-Dihydroxy-3-methylpentanoate hydro-lyase (EC 4.2.1.9), encoded by CLOCEL_RS06595 and CLOCEL_RS02580.
- NADP + 2,3-Dihydroxy-isovalerate <-> NADPH + H+ + 2-Oxo-3-hydroxyisovalerate in the cytosol. (R)-2,3-Dihydroxy-3-methylbutanoate:NADP+ oxidoreductase (isomerizing) (EC 1.1.1.86), encoded by CLOCEL_RS06605.